Glycolysis / Gluconeogenesis in Carnobacterium maltaromaticum
Subsystem of Carnobacterium_maltaromaticum_S39_bc39__testmultiplegenomes.RAST.fbamodel (TheMEMOLab/SalmonMicrobialGenomeAtlas_SMGA), a genome-scale metabolic model of Carnobacterium maltaromaticum. It holds 16 reactions and 66 genes.
The model file names no subsystems; reactions are grouped by the subsystem or pathway that their identifiers have in BiGG, VMH, KEGG or MetaCyc, so a group may be only a fragment of its pathway.

reaction | equation | compartment | EC | gene rule | PMID
D-Glyceraldehyde-3-phosphate:NAD+ oxidoreductase(phosphorylating) | NAD + Phosphate + Glyceraldehyde3-phosphate <-> NADH + H+ + 1,3-Bisphospho-D-glycerate | cytosol_0 | 1.2.1.12, 1.2.1.59 | Carnobacterium_maltaromaticum_S39_bc39__testmultiplegenomes.RAST.CDS.3552 | -
ATP:3-phospho-D-glycerate 1-phosphotransferase | ATP + 3-Phosphoglycerate <-> ADP + 1,3-Bisphospho-D-glycerate | cytosol_0 | 2.7.2.3 | Carnobacterium_maltaromaticum_S39_bc39__testmultiplegenomes.RAST.CDS.3550 or Carnobacterium_maltaromaticum_S39_bc39__testmultiplegenomes.RAST.CDS.3551 | -
(S)-Lactate:NAD+ oxidoreductase | NAD + L-Lactate <-> NADH + Pyruvate + H+ | cytosol_0 | 1.1.1.27 | Carnobacterium_maltaromaticum_S39_bc39__testmultiplegenomes.RAST.CDS.2013 or Carnobacterium_maltaromaticum_S39_bc39__testmultiplegenomes.RAST.CDS.968 or Carnobacterium_maltaromaticum_S39_bc39__testmultiplegenomes.RAST.CDS.2012 or Carnobacterium_maltaromaticum_S39_bc39__testmultiplegenomes.RAST.CDS.1193 or Carnobacterium_maltaromaticum_S39_bc39__testmultiplegenomes.RAST.CDS.793 or Carnobacterium_maltaromaticum_S39_bc39__testmultiplegenomes.RAST.CDS.1192 | -
pyruvate thiamin diphosphate acetaldehydetransferase decarboxylating | Pyruvate + TPP + H+ -> CO2 + 2-Hydroxyethyl-ThPP | cytosol_0 | 1.2.4.1, 2.2.1.6, 4.1.1.1 | (Carnobacterium_maltaromaticum_S39_bc39__testmultiplegenomes.RAST.CDS.1762 or Carnobacterium_maltaromaticum_S39_bc39__testmultiplegenomes.RAST.CDS.1765 or Carnobacterium_maltaromaticum_S39_bc39__testmultiplegenomes.RAST.CDS.1763 or Carnobacterium_maltaromaticum_S39_bc39__testmultiplegenomes.RAST.CDS.1764) or (Carnobacterium_maltaromaticum_S39_bc39__testmultiplegenomes.RAST.CDS.147 and (Carnobacterium_maltaromaticum_S39_bc39__testmultiplegenomes.RAST.CDS.149 or Carnobacterium_maltaromaticum_S39_bc39__testmultiplegenomes.RAST.CDS.148)) or Carnobacterium_maltaromaticum_S39_bc39__testmultiplegenomes.RAST.CDS.821 or ((Carnobacterium_maltaromaticum_S39_bc39__testmultiplegenomes.RAST.CDS.2002 or Carnobacterium_maltaromaticum_S39_bc39__testmultiplegenomes.RAST.CDS.2003 or Carnobacterium_maltaromaticum_S39_bc39__testmultiplegenomes.RAST.CDS.2004) and Carnobacterium_maltaromaticum_S39_bc39__testmultiplegenomes.RAST.CDS.2005) | -
2-(alpha-Hydroxyethyl)thiamine diphosphate:lipoamide | Lipoamide + 2-Hydroxyethyl-ThPP -> TPP + S-Acetyldihydrolipoamide | cytosol_0 | 1.2.4.1 | (Carnobacterium_maltaromaticum_S39_bc39__testmultiplegenomes.RAST.CDS.2003 or Carnobacterium_maltaromaticum_S39_bc39__testmultiplegenomes.RAST.CDS.2004 or Carnobacterium_maltaromaticum_S39_bc39__testmultiplegenomes.RAST.CDS.2002) and Carnobacterium_maltaromaticum_S39_bc39__testmultiplegenomes.RAST.CDS.2005 | -
acetyl-CoA:enzyme N6-(dihydrolipoyl)lysine S-acetyltransferase | CoA + S-Acetyldihydrolipoamide -> Acetyl-CoA + Dihydrolipoamide | cytosol_0 | 2.3.1.12 | Carnobacterium_maltaromaticum_S39_bc39__testmultiplegenomes.RAST.CDS.2008 or Carnobacterium_maltaromaticum_S39_bc39__testmultiplegenomes.RAST.CDS.2006 or Carnobacterium_maltaromaticum_S39_bc39__testmultiplegenomes.RAST.CDS.2007 or Carnobacterium_maltaromaticum_S39_bc39__testmultiplegenomes.RAST.CDS.2009 | -
rxn00544 | 2-Hydroxyethyl-ThPP -> TPP + Acetaldehyde | cytosol_0 | 4.1.1.1 | Carnobacterium_maltaromaticum_S39_bc39__testmultiplegenomes.RAST.CDS.821 | -
Ethanol:NAD+ oxidoreductase | NAD + Ethanol <-> NADH + H+ + Acetaldehyde | cytosol_0 | 1.1.1.1, 1.1.1.71 | Carnobacterium_maltaromaticum_S39_bc39__testmultiplegenomes.RAST.CDS.2914 or Carnobacterium_maltaromaticum_S39_bc39__testmultiplegenomes.RAST.CDS.2911 or Carnobacterium_maltaromaticum_S39_bc39__testmultiplegenomes.RAST.CDS.2910 or Carnobacterium_maltaromaticum_S39_bc39__testmultiplegenomes.RAST.CDS.2913 or Carnobacterium_maltaromaticum_S39_bc39__testmultiplegenomes.RAST.CDS.2912 or Carnobacterium_maltaromaticum_S39_bc39__testmultiplegenomes.RAST.CDS.2206 | -
D glyceraldehyde 3 phosphate aldose ketose isomerase | Glyceraldehyde3-phosphate <-> Glycerone-phosphate | cytosol_0 | 5.3.1.1 | Carnobacterium_maltaromaticum_S39_bc39__testmultiplegenomes.RAST.CDS.3549 | -
2-Phospho-D-glycerate 2,3-phosphomutase | 2-Phospho-D-glycerate <-> 3-Phosphoglycerate | cytosol_0 | 5.4.2.1, 5.4.2.11, 5.4.2.12 | (Carnobacterium_maltaromaticum_S39_bc39__testmultiplegenomes.RAST.CDS.3986 or Carnobacterium_maltaromaticum_S39_bc39__testmultiplegenomes.RAST.CDS.4060) or Carnobacterium_maltaromaticum_S39_bc39__testmultiplegenomes.RAST.CDS.3548 | -
2 phospho D glycerate hydro lyase phosphoenolpyruvate forming | 2-Phospho-D-glycerate <-> H2O + Phosphoenolpyruvate | cytosol_0 | 4.2.1.11 | Carnobacterium_maltaromaticum_S39_bc39__testmultiplegenomes.RAST.CDS.3546 or Carnobacterium_maltaromaticum_S39_bc39__testmultiplegenomes.RAST.CDS.3547 | -
ATP pyruvate 2 O phosphotransferase | ADP + Phosphoenolpyruvate + H+ -> ATP + Pyruvate | cytosol_0 | 2.7.1.40 | Carnobacterium_maltaromaticum_S39_bc39__testmultiplegenomes.RAST.CDS.2227 | -
Salicin 6-phosphate glucohydrolase | H2O + Salicin-6P -> beta-D-Glucose 6-phosphate + Saligenin | cytosol_0 | 3.2.1.86 | Carnobacterium_maltaromaticum_S39_bc39__testmultiplegenomes.RAST.CDS.967 or Carnobacterium_maltaromaticum_S39_bc39__testmultiplegenomes.RAST.CDS.1461 or Carnobacterium_maltaromaticum_S39_bc39__testmultiplegenomes.RAST.CDS.4171 or Carnobacterium_maltaromaticum_S39_bc39__testmultiplegenomes.RAST.CDS.4306 or Carnobacterium_maltaromaticum_S39_bc39__testmultiplegenomes.RAST.CDS.4478 or Carnobacterium_maltaromaticum_S39_bc39__testmultiplegenomes.RAST.CDS.1460 or Carnobacterium_maltaromaticum_S39_bc39__testmultiplegenomes.RAST.CDS.4131 or Carnobacterium_maltaromaticum_S39_bc39__testmultiplegenomes.RAST.CDS.18 or Carnobacterium_maltaromaticum_S39_bc39__testmultiplegenomes.RAST.CDS.882 or Carnobacterium_maltaromaticum_S39_bc39__testmultiplegenomes.RAST.CDS.4479 or Carnobacterium_maltaromaticum_S39_bc39__testmultiplegenomes.RAST.CDS.357 or Carnobacterium_maltaromaticum_S39_bc39__testmultiplegenomes.RAST.CDS.3338 or Carnobacterium_maltaromaticum_S39_bc39__testmultiplegenomes.RAST.CDS.4732 or Carnobacterium_maltaromaticum_S39_bc39__testmultiplegenomes.RAST.CDS.369 or Carnobacterium_maltaromaticum_S39_bc39__testmultiplegenomes.RAST.CDS.4733 or Carnobacterium_maltaromaticum_S39_bc39__testmultiplegenomes.RAST.CDS.3131 or Carnobacterium_maltaromaticum_S39_bc39__testmultiplegenomes.RAST.CDS.966 or Carnobacterium_maltaromaticum_S39_bc39__testmultiplegenomes.RAST.CDS.4132 or Carnobacterium_maltaromaticum_S39_bc39__testmultiplegenomes.RAST.CDS.501 or Carnobacterium_maltaromaticum_S39_bc39__testmultiplegenomes.RAST.CDS.1322 or Carnobacterium_maltaromaticum_S39_bc39__testmultiplegenomes.RAST.CDS.1389 or Carnobacterium_maltaromaticum_S39_bc39__testmultiplegenomes.RAST.CDS.457 or Carnobacterium_maltaromaticum_S39_bc39__testmultiplegenomes.RAST.CDS.1130 or Carnobacterium_maltaromaticum_S39_bc39__testmultiplegenomes.RAST.CDS.3337 | -
beta-D-Glucose 6-phosphate ketol-isomerase | beta-D-Glucose 6-phosphate <-> D-fructose-6-phosphate | cytosol_0 | 5.3.1.9 | Carnobacterium_maltaromaticum_S39_bc39__testmultiplegenomes.RAST.CDS.1529 or Carnobacterium_maltaromaticum_S39_bc39__testmultiplegenomes.RAST.CDS.1531 or Carnobacterium_maltaromaticum_S39_bc39__testmultiplegenomes.RAST.CDS.1530 | -
Arbutin 6-phosphate glucohydrolase | H2O + Arbutin-6P -> Quinol + beta-D-Glucose 6-phosphate | cytosol_0 | 3.2.1.86 | Carnobacterium_maltaromaticum_S39_bc39__testmultiplegenomes.RAST.CDS.501 or Carnobacterium_maltaromaticum_S39_bc39__testmultiplegenomes.RAST.CDS.4132 or Carnobacterium_maltaromaticum_S39_bc39__testmultiplegenomes.RAST.CDS.1322 or Carnobacterium_maltaromaticum_S39_bc39__testmultiplegenomes.RAST.CDS.369 or Carnobacterium_maltaromaticum_S39_bc39__testmultiplegenomes.RAST.CDS.4732 or Carnobacterium_maltaromaticum_S39_bc39__testmultiplegenomes.RAST.CDS.966 or Carnobacterium_maltaromaticum_S39_bc39__testmultiplegenomes.RAST.CDS.3131 or Carnobacterium_maltaromaticum_S39_bc39__testmultiplegenomes.RAST.CDS.4733 or Carnobacterium_maltaromaticum_S39_bc39__testmultiplegenomes.RAST.CDS.3337 or Carnobacterium_maltaromaticum_S39_bc39__testmultiplegenomes.RAST.CDS.457 or Carnobacterium_maltaromaticum_S39_bc39__testmultiplegenomes.RAST.CDS.1389 or Carnobacterium_maltaromaticum_S39_bc39__testmultiplegenomes.RAST.CDS.1130 or Carnobacterium_maltaromaticum_S39_bc39__testmultiplegenomes.RAST.CDS.1460 or Carnobacterium_maltaromaticum_S39_bc39__testmultiplegenomes.RAST.CDS.18 or Carnobacterium_maltaromaticum_S39_bc39__testmultiplegenomes.RAST.CDS.4131 or Carnobacterium_maltaromaticum_S39_bc39__testmultiplegenomes.RAST.CDS.1461 or Carnobacterium_maltaromaticum_S39_bc39__testmultiplegenomes.RAST.CDS.967 or Carnobacterium_maltaromaticum_S39_bc39__testmultiplegenomes.RAST.CDS.4478 or Carnobacterium_maltaromaticum_S39_bc39__testmultiplegenomes.RAST.CDS.4306 or Carnobacterium_maltaromaticum_S39_bc39__testmultiplegenomes.RAST.CDS.4171 or Carnobacterium_maltaromaticum_S39_bc39__testmultiplegenomes.RAST.CDS.3338 or Carnobacterium_maltaromaticum_S39_bc39__testmultiplegenomes.RAST.CDS.4479 or Carnobacterium_maltaromaticum_S39_bc39__testmultiplegenomes.RAST.CDS.882 or Carnobacterium_maltaromaticum_S39_bc39__testmultiplegenomes.RAST.CDS.357 | -
D glucose 1 epimerase | D-Glucose <-> beta-D-Glucose | cytosol_0 | 5.1.3.3 | Carnobacterium_maltaromaticum_S39_bc39__testmultiplegenomes.RAST.CDS.1052 | -